One subsystem of SRR9205804.asm1 (Gibbons-Lab/2021_microbiome_course_data), a genome-scale metabolic model of an organism or community that the file does not name: 26 reactions and 21 genes.
The model file names no subsystems; reactions are grouped by the subsystem or pathway that their identifiers have in BiGG, VMH, KEGG or MetaCyc, so a group may be only a fragment of its pathway.

reaction | equation | compartment | EC | gene rule | PMID
4-aminobutyrate transaminase | 4-Aminobutanoate + 2-Oxoglutarate → L-Glutamate + Succinic semialdehyde | cytosol | 2.6.1.19 | k141_44_141 | -
Acetylornithine transaminase | N2-Acetyl-L-ornithine + 2-Oxoglutarate ⇌ N-Acetyl-L-glutamate 5-semialdehyde + L-Glutamate | cytosol | 2.6.1.11 | k141_44_141 or k141_57_13 | -
N-acetyl-g-glutamyl-phosphate reductase | N-Acetyl-L-glutamate 5-semialdehyde + NADP+ + Phosphate ⇌ N-Acetyl-L-glutamyl 5-phosphate + H+ + NADPH | cytosol | 1.2.1.38 | k141_44_169 | -
Glutamate 5-kinase | ATP + L-Glutamate → ADP + L-Glutamate 5-phosphate | cytosol | 2.7.2.11 | k141_15_63 or k141_15_64 | -
Glutamate-5-semialdehyde dehydrogenase | L-Glutamate 5-phosphate + H+ + NADPH → L-Glutamate 5-semialdehyde + NADP+ + Phosphate | cytosol | 1.2.1.41 | k141_15_63 | -
L-glutamate 5-semialdehyde dehydratase (spontaneous) | L-Glutamate 5-semialdehyde → 1-Pyrroline-5-carboxylate + H2O + H+ | cytosol | - | none (spontaneous) | -
Pyrroline-5-carboxylate reductase | 1-Pyrroline-5-carboxylate + 2 H+ + NADPH → NADP+ + L-Proline | cytosol | 1.5.1.2 | k141_84_167 | -
Ornithine cyclodeaminase | Ornithine ⇌ Ammonium + L-Proline | cytosol | 4.3.1.12 | k141_44_161 | -
Pyrroline-5-carboxylate reductase(nadh) | 1-Pyrroline-5-carboxylate + 2 H+ + NADH → NAD+ + L-Proline | cytosol | 1.5.1.2, 1.5.99.8 | k141_84_167 | -
Ornithine transaminase | 2-Oxoglutarate + Ornithine ⇌ L-Glutamate 5-semialdehyde + L-Glutamate | cytosol | 2.6.1.13 | k141_44_141 or k141_57_13 | -
Glutamate 5 semialdehyde dehydrogenase | L-Glutamate 5-phosphate + H+ + NADH → L-Glutamate 5-semialdehyde + NAD+ + Phosphate | cytosol | 1.2.1.41 | k141_15_63 | -
Acetylglutamate kinase | N-Acetyl-L-glutamate + ATP → N-Acetyl-L-glutamyl 5-phosphate + ADP | cytosol | 2.7.2.8 | k141_44_139 | -
Acetylornithine deacetylase | N2-Acetyl-L-ornithine + H2O → Acetate + Ornithine | cytosol | 3.5.1.14, 3.5.1.16 | k141_70_85 | -
Ornithine carbamoyltransferase | Carbamoyl phosphate + Ornithine ⇌ L-Citrulline + H+ + Phosphate | cytosol | 2.1.3.3 | k141_44_140 or k141_65_3 | -
Argininosuccinate synthase | L-Aspartate + ATP + L-Citrulline → AMP + N(omega)-(L-Arginino)succinate + H+ + Diphosphate | cytosol | 6.3.4.5 | k141_44_137 or k141_44_170 | -
Argininosuccinate lyase | N(omega)-(L-Arginino)succinate ⇌ L-Arginine + Fumarate | cytosol | 4.3.2.1 | k141_44_137 | -
Arginine decarboxylase | L-Arginine + H+ → Agmatine + CO2 | cytosol | 4.1.1.19 | k141_84_70 | -
Agmatinase | Agmatine + H2O → Putrescine + Urea | cytosol | 3.5.3.11 | k141_7_169 | -
Putrescine Transaminase | 2-Oxoglutarate + Putrescine → 4-Aminobutanal + L-Glutamate | cytosol | 2.6.1.29, 2.6.1.82 | k141_57_13 | -
Arginine racemase | L-Arginine ⇌ D-Arginine | cytosol | - | k141_87_40 | -
Ornithine Decarboxylase | H+ + Ornithine → CO2 + Putrescine | cytosol | 4.1.1.17 | k141_84_70 | -
Aminopeptidase (pro-gly) | H2O + L-Prolinylglycine → Glycine + L-Proline | cytosol | - | k141_48_48 | -
Carbamoyl-phosphate synthase (glutamine-hydrolysing) | 2 ATP + L-Glutamine + H2O + Bicarbonate → 2 ADP + Carbamoyl phosphate + L-Glutamate + 2 H+ + Phosphate | cytosol | 6.3.5.5 | k141_65_10 or k141_65_11 or k141_65_3 or (k141_65_10 and k141_65_11) | -
L hydroxyproline reductase  NADP | L 1 Pyrroline 3 hydroxy 5 carboxylate + 2 H+ + NADPH ⇌ Trans 4 Hydroxy L proline + NADP+ | cytosol | 1.5.1.12, 1.5.1.2 | - | -
L-1-pyrroline-3-hydroxy-5-carboxylate dehydrogenase | L 1 Pyrroline 3 hydroxy 5 carboxylate + 2 H2O + NAD+ → L erythro 4 Hydroxyglutamate + H+ + NADH | cytosol | 1.2.1.88, 1.5.1.12 | - | -
L erythro 4 Hydroxyglutamate2 oxoglutarate aminotransferase | 2-Oxoglutarate + L erythro 4 Hydroxyglutamate → 4 Hydroxy 2 oxoglutarate + L-Glutamate | cytosol | 2.6.1.23 | k141_35_24 or k141_7_145 | -

Subsystem: Arginine and proline metabolism